Pentose and glucuronate interconversions in Lachnospira multipara D15d
Subsystem of AGORA2 Lachnospira multipara D15d, a genome-scale metabolic model of Lachnospira multipara D15d, version 2.01. It holds 9 reactions and 11 genes.
Reactions are grouped by the subsystem they have in other AGORA2 strains.

reaction | equation | compartment | EC | gene rule | PMID
ABTOXy: L-arabinitol:NADP oxidoreductase | L-arabinitol + NADP+ <-> L-arabinose + H+ + NADPH | cytoplasm | 1.1.1.21 | C4S25_RS01065 or C4S25_RS04520 | -
GUI1: glucuronate isomerase (D-glucuronate) | D-glucuronate <-> D-Fructuronate | cytoplasm | 5.3.1.12 | C4S25_RS00115 | -
MANAO: Mannonate oxidoreductase | D-Mannonate + NAD+ <-> D-Fructuronate + H+ + NADH | cytoplasm | 1.1.1.57 | C4S25_RS05830 | -
GUI2: glucuronate isomerase (D-galacturonate) | D-Galacturonate <-> D-Tagaturonate | cytoplasm | 5.3.1.12 | C4S25_RS00115 | -
TAGURr: tagaturonate reductase | D-Altronate + NAD+ <-> H+ + NADH + D-Tagaturonate | cytoplasm | 1.1.1.58 | C4S25_RS00120 | -
MNNH: D-mannonate hydrolyase | D-Mannonate -> 2-Dehydro-3-deoxy-D-gluconate + H2O | cytoplasm | 4.2.1.8 | C4S25_RS05835 | -
DDGLK: 2-dehydro-3-deoxygluconokinase | 2-Dehydro-3-deoxy-D-gluconate + ATP -> 2-Dehydro-3-deoxy-D-gluconate 6-phosphate + ADP + H+ | cytoplasm | 2.7.1.178, 2.7.1.45 | C4S25_RS07700 or C4S25_RS11050 or C4S25_RS00140 | -
RMK2: Rhamnulokinase | ATP + L-xylulose <-> ADP + H+ + L-Xylulose 1-phosphate | cytoplasm | 2.7.1.5 | C4S25_RS01310 | -
XYLI1: xylose isomerase | aldehydo-D-xylose <-> D-xylulose | cytoplasm | 5.3.1.5 | C4S25_RS08265 | -